BILE ACID SYNTHESIS in an organism or community that the file does not name
Subsystem of model_iCHO2291 (LewisLabUCSD/iCHO3K), a genome-scale metabolic model of an organism or community that the file does not name. It holds 51 reactions and 21 genes.

1. GMP synthase (GMPS), EC 6.3.5.2
   Ammonium + ATP(4-) + Xanthosine 5'-phosphate → 2 H+ + AMP(2-) + Diphosphate(3-) + GMP(3-)  (cytosol)
   Genes: 100756126

2. choloyl-CoA synthetase (CHCS), EC 6.2.1.7
   ATP(4-) + CoA + Cholate → AMP(2-) + Diphosphate(3-) + choloyl-CoA(4-)  (endoplasmic reticulum)
   Genes: 100765567

3. Choloyl-CoA:glycine N-choloyltransferase (CCCT1), EC 2.3.1.65
   Glycine + choloyl-CoA(4-) ⇌ CoA + glycocholic acid  (cytosol)
   Genes: 100756252

4. Choloyl-CoA:glycine N-choloyltransferase (CCCT2), EC 2.3.1.65
   Taurine; 2-aminoethanesulfonic acid + choloyl-CoA(4-) ⇌ CoA + taurocholic acid  (cytosol)
   Genes: 100756252

5. Chenodeoxycholate:CoA ligase (AMP-forming) (CDCHCLr), EC 6.2.1.7
   ATP(4-) + CoA + chenodeoxycholate → AMP(2-) + Diphosphate(3-) + chenodeoxycholoyl-CoA(4-)  (endoplasmic reticulum)
   Genes: 100765567

6. Chenodeoxycholate:CoA ligase (AMP-forming) (CDCHCL), EC 6.2.1.7
   ATP(4-) + CoA + chenodeoxycholate → AMP(2-) + Diphosphate(3-) + chenodeoxycholoyl-CoA(4-)  (cytosol)
   Genes: 100765567

7. glycine N-choloyltransferase (GCT), EC 2.3.1.65
   Glycine + chenodeoxycholoyl-CoA(4-) ⇌ CoA + glycochenodeoxycholate  (cytosol)
   Genes: 100756252

8. Very-long-chain-fatty-acid-CoA ligase (VLCS2p), EC 6.2.1.7
   CoA + ATP(4-) + 3alpha,7alpha-Dihydroxy-5beta-cholestanate → 3alpha,7alpha-Dihydroxy-5beta-cholestanoyl-CoA + AMP(2-) + Diphosphate(3-)  (peroxisome)
   Genes: 100754190

9. alpha-methylacyl-CoA oxidase (AMACR2p), EC 1.17.99.3
   0.5 O2 + 3alpha,7alpha-Dihydroxy-5beta-cholestanoyl-CoA → 3alpha,7alpha-Dihydroxy-5beta-cholest-24-enoyl-CoA + H2O  (peroxisome)
   Genes: 100766043

10. acyl-Coenzyme A oxidase 2, branched chain (ACOX22x), EC 1.3.3.6
   0.5 O2 + 3alpha,7alpha-Dihydroxy-5beta-cholest-24-enoyl-CoA + FADH2 → FAD + 3alpha,7alpha,24-Trihydroxy-5beta-cholestanoyl-CoA  (peroxisome)
   Genes: 100766043

11. Hydroxysteroid (17-Beta) Dehydrogenase 4 (HSD17B412x), EC 4.2.1.107
   2 H+ + O2 + 3alpha,7alpha,24-Trihydroxy-5beta-cholestanoyl-CoA + 2 NADPH(-4) → 3alpha,7alpha-Dihydroxy-5beta-cholest-24-enoyl-CoA + 3 H2O + 2 NADP(-3)  (peroxisome)
   Genes: 103161104

12. hydroxysteroid (17-beta) dehydrogenase 4 (HSD17B42x), EC 4.2.1.119
   3alpha,7alpha-Dihydroxy-5beta-cholest-24-enoyl-CoA + H2O + NADP(-3) → H+ + NADPH(-4) + 3alpha,7alpha-Dihydroxy-5beta-24-oxocholestanoyl-CoA  (peroxisome)
   Genes: 103161104

13. peroxisomal thiolase 2 (SCP2x), EC 2.3.1.176
   CoA + 3alpha,7alpha-Dihydroxy-5beta-24-oxocholestanoyl-CoA → chenodeoxycholoyl-CoA(4-) + Propanoyl-CoA  (peroxisome)
   Genes: 100757558

14. chenodeoxycholoyl-CoA: Glycine N-acyltransferase (DCCGTx), EC 2.3.1.65
   Glycine + chenodeoxycholoyl-CoA(4-) → CoA + glycochenodeoxycholate  (peroxisome)
   Genes: 100756252

15. chenodeoxycholoyl-CoA: taurine N-acyltransferase (DCCTTx), EC 2.3.1.65
   Taurine; 2-aminoethanesulfonic acid + chenodeoxycholoyl-CoA(4-) → CoA + taurochenodeoxycholic acid  (peroxisome)
   Genes: 100756252

16. hydroxysteroid (17-beta) dehydrogenase 4 (HSD17B4x), EC 4.2.1.119
   H2O + 3alpha,7alpha,12alpha-Trihydroxy-5beta-cholest-24-enoyl-CoA + NADP(-3) → H+ + NADPH(-4) + 3alpha,7alpha,12alpha-trihydroxy-24-oxo-5beta-cholestan-26-oyl-CoA(4-)  (peroxisome)
   Genes: 103161104

17. peroxisomal thiolase 2 (SCPx), EC 2.3.1.176
   CoA + 3alpha,7alpha,12alpha-trihydroxy-24-oxo-5beta-cholestan-26-oyl-CoA(4-) → choloyl-CoA(4-) + Propanoyl-CoA  (peroxisome)
   Genes: 100757558

18. choloyl-CoA: Glycine N-acyltransferase (CCGTx), EC 2.3.1.65
   Glycine + choloyl-CoA(4-) → CoA + glycocholic acid  (peroxisome)
   Genes: 100756252

19. choloyl-CoA: taurine N-acyltransferase (CCTTx), EC 2.3.1.65
   choloyl-CoA(4-) + Taurine; 2-aminoethanesulfonic acid → CoA + taurocholic acid  (peroxisome)
   Genes: 100756252

20. Very-long-chain-fatty-acid-CoA ligase (VLCS2r), EC 6.2.1.7
   ATP(4-) + CoA + 3alpha,7alpha-Dihydroxy-5beta-cholestanate → AMP(2-) + Diphosphate(3-) + 3alpha,7alpha-Dihydroxy-5beta-cholestanoyl-CoA  (endoplasmic reticulum)
   Genes: 100754190

21. Very-long-chain-fatty-acid-CoA ligase (VLCSp), EC 6.2.1.7
   CoA + ATP(4-) + 3alpha,7alpha,12alpha-Trihydroxy-5beta-cholestanoate → 25(R)-3alpha,7alpha,12alpha-trihydroxy-5beta-cholestan-26-oyl-CoA(4-) + AMP(2-) + Diphosphate(3-)  (peroxisome)
   Genes: 100754190

22. alpha-methylacyl-CoA racemase (AMACRp), EC 5.1.99.4
   25(R)-3alpha,7alpha,12alpha-trihydroxy-5beta-cholestan-26-oyl-CoA(4-) → 3alpha,7alpha,12alpha-Trihydroxy-5beta-cholestanoyl-CoA(S)  (peroxisome)
   Genes: 100758278

23. acyl-Coenzyme A oxidase 2, branched chain (ACOX2x), EC 1.3.3.6
   O2 + FADH2 + 3alpha,7alpha,12alpha-Trihydroxy-5beta-cholestanoyl-CoA(S) → FAD + 2 H2O + 3alpha,7alpha,12alpha-Trihydroxy-5beta-cholest-24-enoyl-CoA  (peroxisome)
   Genes: 100766043

24. (24R,25R)-3alpha,7alpha,12alpha,24-tetrahydroxy-5beta-cholestanoyl- CoA hydro-lyase (ATHCCHL), EC 4.2.1.107
   H2O + 3alpha,7alpha,12alpha-Trihydroxy-5beta-cholest-24-enoyl-CoA → 3alpha,7alpha,12alpha,24-Tetrahydroxy-5beta-cholestanoyl-CoA  (peroxisome)

25. hydroxysteroid (17-beta) dehydrogenase 4 (ATHCCDH), EC 1.1.1.35
   NAD(1-) + 3alpha,7alpha,12alpha,24-Tetrahydroxy-5beta-cholestanoyl-CoA → H+ + NADH(2-) + 3alpha,7alpha,12alpha-trihydroxy-24-oxo-5beta-cholestan-26-oyl-CoA(4-)  (peroxisome)
   Genes: 103161104

26. acyl-CoA oxidase (CHOLCOARO), EC 1.3.3.6
   O2 + 25(R)-3alpha,7alpha,12alpha-trihydroxy-5beta-cholestan-26-oyl-CoA(4-) → 3alpha,7alpha,12alpha-Trihydroxy-5beta-cholest-24-enoyl-CoA + Hydrogen peroxide  (peroxisome)

27. Very-long-chain-fatty-acid-CoA ligase (VLCSr), EC 6.2.1.7
   ATP(4-) + CoA + 3alpha,7alpha,12alpha-Trihydroxy-5beta-cholestanoate → AMP(2-) + Diphosphate(3-) + 25(R)-3alpha,7alpha,12alpha-trihydroxy-5beta-cholestan-26-oyl-CoA(4-)  (endoplasmic reticulum)
   Genes: 100754190

28. aldo-keto reductase family 1, member C4 (chlordecone reductase; 3-alpha hydroxysteroid dehydrogenase, type I; dihydrodiol dehydrogenase 4) (AKR1C41), EC 1.1.1.50
   H+ + NADH(2-) + 7alpha-hydroxy-5beta-cholestan-3-one → NAD(1-) + 5beta-cholestane-3alpha,7alpha-diol  (cytosol)
   Genes: 100770100

29. 3alpha,7alpha-Dihydroxy-5beta-cholestane:NADP+ oxidoreductase (B-specific) (DHCHOLOR), EC 1.1.1.50
   NADP(-3) + 5beta-cholestane-3alpha,7alpha-diol ⇌ H+ + NADPH(-4) + 7alpha-hydroxy-5beta-cholestan-3-one  (cytosol)
   Genes: 100770100

30. aldo-keto reductase family 1, member D1 (delta 4-3-ketosteroid-5-beta-reductase) (AKR1D), EC 1.3.1.3
   H+ + NADPH(-4) + 7alpha-hydroxycholest-4-en-3-one → NADP(-3) + 7alpha-hydroxy-5beta-cholestan-3-one  (cytosol)
   Genes: 100770348

31. 3alpha,7alpha,12alpha-Trihydroxy-5beta-cholestane:NADP+ oxidoreductase (B-specific) (DHCHOLOR2), EC 1.1.1.50
   NADP(-3) + 5beta-cholestane-3alpha,7alpha,12alpha-triol ⇌ H+ + NADPH(-4) + 7alpha,12alpha-dihydroxy-5beta-cholestan-3-one  (cytosol)

32. aldo-keto reductase family 1, member D1 (delta 4-3-ketosteroid-5-beta-reductase) (AKR1D2), EC 1.3.1.3
   H+ + NADPH(-4) + 7alpha,12alpha-Dihydroxycholest-4-en-3-one → NADP(-3) + 7alpha,12alpha-dihydroxy-5beta-cholestan-3-one  (cytosol)
   Genes: 100770348

33. aldo-keto reductase family 1, member C4 (chlordecone reductase; 3-alpha hydroxysteroid dehydrogenase, type I; dihydrodiol dehydrogenase 4) (AKR1C42), EC 1.1.1.50
   H+ + NADH(2-) + 7alpha,12alpha-dihydroxy-5beta-cholestan-3-one → NAD(1-) + 5beta-cholestane-3alpha,7alpha,12alpha-triol  (cytosol)
   Genes: 100770100

34. cholesterol 25-hydroxylase (CH25H), EC 1.14.99.38
   H+ + NADPH(-4) + O2 + cholesterol → NADP(-3) + H2O + 25-hydroxycholesterol  (endoplasmic reticulum)
   Genes: 100762824

35. hydroxy-delta-5-steroid dehydrogenase, 3 beta- and steroid delta-isomerase 7 (HSD3B7P), EC 1.1.1.145
   NADP(-3) + 7alpha-Hydroxycholesterol → H+ + NADPH(-4) + 7alpha-hydroxycholest-4-en-3-one  (endoplasmic reticulum)
   Genes: 100754260

36. oxysterol 7-alpha-hydroxylase (P45039A1r), EC 1.14.14.1
   H+ + NADPH(-4) + O2 + (24S)-24-hydroxycholesterol → NADP(-3) + H2O + (24S)-7alpha,24-dihydroxycholesterol  (endoplasmic reticulum)
   Genes: 100759356 and 100689241

37. Cholest-5-ene-3beta,7alpha-diol:NAD+ 3-oxidoreductase (XOL25OHOR), EC 1.1.1.181
   NADP(-3) + 25-hydroxycholesterol ⇌ H+ + NADPH(-4) + 7alpha-hydroxycholest-4-en-3-one  (endoplasmic reticulum)

38. cytochrome P450, family 46, subfamily A, polypeptide 1 (P45046A1r), EC 1.14.14.25
   H+ + NADPH(-4) + O2 + cholesterol → NADP(-3) + H2O + (24S)-24-hydroxycholesterol  (endoplasmic reticulum)
   Genes: 100769865 and 100689241

39. cytochrome P450, family 7, subfamily A, polypeptide 1 (P4507A1r), EC 1.14.14.23
   H+ + NADPH(-4) + O2 + cholesterol → NADP(-3) + H2O + 7alpha-Hydroxycholesterol  (endoplasmic reticulum)
   Genes: 100689275

40. RE1796 (HSD3B7), EC 1.1.1.145
   NAD(1-) + 7alpha-Hydroxycholesterol → H+ + NADH(2-) + 7alpha-hydroxycholest-4-en-3-one  (endoplasmic reticulum)
   Genes: 100754260

41. sterol 12-alpha-hydroxylase (nadh) (P4508B13r), EC 1.14.18.8
   H+ + NADH(2-) + O2 + 7alpha-hydroxycholest-4-en-3-one → NAD(1-) + H2O + 7alpha,12alpha-Dihydroxycholest-4-en-3-one  (endoplasmic reticulum)
   Genes: 100770995

42. sterol 12-alpha-hydroxylase (P4508B11r), EC 1.14.18.8
   H+ + NADPH(-4) + O2 + 7alpha-hydroxycholest-4-en-3-one → NADP(-3) + H2O + 7alpha,12alpha-Dihydroxycholest-4-en-3-one  (endoplasmic reticulum)
   Genes: 100770995

43. oxysterol 7alpha-hydroxylase (P4507B11r), EC 1.14.99.38
   H+ + NADPH(-4) + O2 + 25-hydroxycholesterol → NADP(-3) + H2O + 7alpha,25-dihydroxycholesterol  (endoplasmic reticulum)
   Genes: (100754734) and (100689241)

44. oxysterol 7alpha-hydroxylase (P4507B12r), EC 1.14.99.38
   H+ + NADPH(-4) + O2 + 26-hydroxycholesterol → NADP(-3) + H2O + 7alpha,26-dihydroxycholesterol  (endoplasmic reticulum)
   Genes: (100754734) and (100689241)

45. 5-beta-cholestane-3-alpha,7-alpha,12-alpha-triol 27-hydroxylase (P45027A11m), EC 1.14.15.15
   H+ + NADPH(-4) + O2 + 5beta-cholestane-3alpha,7alpha,12alpha-triol → H2O + NADP(-3) + 5beta-cholestane-3alpha,7alpha,12alpha,26-tetrol  (mitochondrion)
   Genes: (100751584) and (100751853) and (100773278)

46. 5-beta-cholestane-3-alpha,7-alpha,12-alpha-triol 27-hydroxylase (P45027A12m), EC 1.14.15.15
   NADP(-3) + 5beta-cholestane-3alpha,7alpha,12alpha,26-tetrol → H+ + NADPH(-4) + 3alpha,7alpha,12alpha-trihydroxy-5beta-cholestan-26-al  (mitochondrion)
   Genes: (100751584) and (100751853) and (100773278)

47. 5-beta-cholestane-3-alpha,7-alpha,12-alpha-triol 27-hydroxylase (P45027A13m), EC 1.14.15.15
   H2O + NADP(-3) + 3alpha,7alpha,12alpha-trihydroxy-5beta-cholestan-26-al ⇌ 2 H+ + NADPH(-4) + 3alpha,7alpha,12alpha-Trihydroxy-5beta-cholestanoate  (mitochondrion)
   Genes: (100751584) and (100751853) and (100773278)

48. 5-beta-cytochrome P450, family 27, subfamily A, polypeptide 1 (P45027A14m), EC 1.14.15.15
   H+ + NADPH(-4) + O2 + 5beta-cholestane-3alpha,7alpha-diol → H2O + NADP(-3) + 5beta-cholestane-3alpha,7alpha,26-triol  (mitochondrion)
   Genes: (100751584) and (100751853) and (100773278)

49. 5-beta-cytochrome P450, family 27, subfamily A, polypeptide 1 (P45027A15m), EC 1.14.15.15
   H+ + NADPH(-4) + O2 + 5beta-cholestane-3alpha,7alpha,26-triol → 2 H2O + NADP(-3) + 3alpha,7alpha-dihydroxy-5beta-cholestan-26-al  (mitochondrion)
   Genes: (100751584) and (100751853) and (100773278)

50. Cytochrome P450 27 (P45027A16m), EC 1.14.15.15
   NADPH(-4) + O2 + 3alpha,7alpha-dihydroxy-5beta-cholestan-26-al → H2O + NADP(-3) + 3alpha,7alpha-Dihydroxy-5beta-cholestanate  (mitochondrion)
   Genes: (100751584) and (100751853) and (100773278)

51. Cytochrome P450 27 (P45027A1m), EC 1.14.15.15
   H+ + NADPH(-4) + O2 + cholesterol → H2O + NADP(-3) + 26-hydroxycholesterol  (mitochondrion)
   Genes: (100751584) and (100751853) and (100773278)

Genes: 100766043, 100770100, 100770348, 100758278, 100756252, 100762824, 103161104, 100754260, 100751584, 100751853, 100773278, 100759356, 100689241, 100769865, 100689275, 100754734, 100770995, 100756126, 100765567, 100757558, 100754190